Generated by homology with MetaCyc database (JunGeng/Microbiota-D3): glyoxylate assimilation
Organism: Haemophilus parainfluenzae ATCC 33392
3 reactions and 4 genes.

1. malonic semialdehyde reductase;malonate semialdehyde reductase;3-hydroxypropionate:NADP+ oxidoreductase, EC 1.1.1.298
   3-oxopropanoate + NADPH + H+ → 3-hydroxypropanoate + NADP+  (system)
   Genes: I6H57_RS04275
   Rhea 26440; KEGG R09289

2. acetyl-CoA carboxyltransferase;acetyl-CoA carboxylase;acetyl-CoA carboxytransferase;acetyl/propionyl-coa carboxylase alpha chain;Biotin carboxylase;acetyl CoA carboxytransferase, EC 2.1.3.15
   acetyl-CoA + a [BCCP dimer]-N6-carboxybiotinyl-L-lysine → malonyl-CoA + a [BCCP dimer]-N6-biotinyl-L-lysine  (system)
   Genes: accD or accA

3. biotin carboxylase;Biotin carboxylase, EC 6.3.4.14
   ATP + hydrogencarbonate + a [BCCP dimer]-N6-biotinyl-L-lysine → ADP + H+ + phosphate + a [BCCP dimer]-N6-carboxybiotinyl-L-lysine  (system)
   Genes: accC
   Rhea 13502; KEGG R04385